One subsystem of SRR9205826.asm1 (Gibbons-Lab/2021_microbiome_course_data), a genome-scale metabolic model of an organism or community that the file does not name: 6 reactions and 1 gene.
The model file names no subsystems; reactions are grouped by the subsystem or pathway that their identifiers have in BiGG, VMH, KEGG or MetaCyc, so a group may be only a fragment of its pathway.

1. Acetamide transport, extracellular
   Acetamide [extracellular space] → Acetamide [cytosol]

2. Release of biotin across the basolatral membrane
   Biotin [cytosol] ⇌ Biotin [extracellular space]

3. DH23t
   2,3-Dihydroxybenzoate [cytosol] + H+ [cytosol] → 2,3-dihydroxybenzoate [extracellular space]

4. HAMt
   Hydroxylamine [extracellular space] → Hydroxylamine [cytosol]

5. IBTOLt
   Isobutanol [cytosol] → Isobutanol [extracellular space]

6. Inorganic phosphate exchange, diffusion
   Phosphate [cytosol] → Phosphate [extracellular space]
   Genes: k141_35_46

Subsystem: Transport of unknown mechanism